# Fatty acid biosynthesis - Streptococcus constellatus subsp. pharyngis C1050
KEGG pathway scg00061
Organism: Streptococcus constellatus subsp. pharyngis C1050 (Prokaryotes > Bacteria > Bacilli > Streptococcus)
The steps and any description are KEGG's general ones. This genome's genes are matched to them by orthology.
Class: Metabolism > Lipid metabolism

Fatty acid biosynthesis, elongation (module M00083, complete in this genome)
1) Acetyl-[acyl-carrier protein] + Malonyl-[acyl-carrier protein] => Acetoacetyl-[acp]. Acetyl-[acyl-carrier protein] + Malonyl-[acyl-carrier protein] <=> Acetoacetyl-[acp] + CO2 + Acyl-carrier protein (R04355, EC 2.3.1.179). Catalysed by 3-oxoacyl-[acyl-carrier-protein] synthase II: fabF (SCI_0321).
2) Acetoacetyl-[acp] <=> (3R)-3-Hydroxybutanoyl-[acyl-carrier protein]. (3R)-3-Hydroxybutanoyl-[acyl-carrier protein] + NADP+ <=> Acetoacetyl-[acp] + NADPH + H+ (R04533, EC 1.1.1.100). Catalysed by 3-oxoacyl-[acyl-carrier protein] reductase: fabG (SCI_0320), fabG1 (SCI_0554), SCI_0837.
3) (3R)-3-Hydroxybutanoyl-[acyl-carrier protein] <=> But-2-enoyl-[acyl-carrier protein]. (3R)-3-Hydroxybutanoyl-[acyl-carrier protein] <=> But-2-enoyl-[acyl-carrier protein] + H2O (R04428, EC 4.2.1.59). Catalysed by 3-hydroxyacyl-[acyl-carrier-protein] dehydratase: fabZ (SCI_0323).
4) But-2-enoyl-[acyl-carrier protein] <=> Butyryl-[acp]. Butyryl-[acp] + NAD+ <=> But-2-enoyl-[acyl-carrier protein] + NADH + H+ (R04429, EC 1.3.1.9). Catalysed by enoyl-[acyl-carrier protein] reductase II: fabK (SCI_0318), SCI_0446.
5) Butyryl-[acp] + Malonyl-[acyl-carrier protein] => 3-Oxohexanoyl-[acp]. Butyryl-[acp] + Malonyl-[acyl-carrier protein] <=> 3-Oxohexanoyl-[acp] + CO2 + Acyl-carrier protein (R04952, EC 2.3.1.179). Catalysed by 3-oxoacyl-[acyl-carrier-protein] synthase II: fabF.
6) 3-Oxohexanoyl-[acp] <=> (3R)-3-Hydroxyhexanoyl-[acyl-carrier protein]. (3R)-3-Hydroxyhexanoyl-[acyl-carrier protein] + NADP+ <=> 3-Oxohexanoyl-[acp] + NADPH + H+ (R04953, EC 1.1.1.100). Catalysed by 3-oxoacyl-[acyl-carrier protein] reductase: fabG, fabG1, SCI_0837.
7) (3R)-3-Hydroxyhexanoyl-[acyl-carrier protein] <=> trans-Hex-2-enoyl-[acp]. (3R)-3-Hydroxyhexanoyl-[acyl-carrier protein] <=> trans-Hex-2-enoyl-[acp] + H2O (R04954, EC 4.2.1.59). Catalysed by 3-hydroxyacyl-[acyl-carrier-protein] dehydratase: fabZ.
8) trans-Hex-2-enoyl-[acp] <=> Hexanoyl-[acp]. Hexanoyl-[acp] + NAD+ <=> trans-Hex-2-enoyl-[acp] + NADH + H+ (R04955, EC 1.3.1.9). Catalysed by enoyl-[acyl-carrier protein] reductase II: fabK, SCI_0446.
9) Hexanoyl-[acp] + Malonyl-[acyl-carrier protein] => 3-Oxooctanoyl-[acp]. Hexanoyl-[acp] + Malonyl-[acyl-carrier protein] <=> 3-Oxooctanoyl-[acp] + CO2 + Acyl-carrier protein (R04957, EC 2.3.1.179). Catalysed by 3-oxoacyl-[acyl-carrier-protein] synthase II: fabF.
10) 3-Oxooctanoyl-[acp] <=> (3R)-3-Hydroxyoctanoyl-[acyl-carrier protein]. (3R)-3-Hydroxyoctanoyl-[acyl-carrier protein] + NADP+ <=> 3-Oxooctanoyl-[acp] + NADPH + H+ (R04536, EC 1.1.1.100). Catalysed by 3-oxoacyl-[acyl-carrier protein] reductase: fabG, fabG1, SCI_0837.
11) (3R)-3-Hydroxyoctanoyl-[acyl-carrier protein] <=> trans-Oct-2-enoyl-[acp]. (3R)-3-Hydroxyoctanoyl-[acyl-carrier protein] <=> trans-Oct-2-enoyl-[acp] + H2O (R04537, EC 4.2.1.59). Catalysed by 3-hydroxyacyl-[acyl-carrier-protein] dehydratase: fabZ.
12) trans-Oct-2-enoyl-[acp] <=> Octanoyl-[acp]. Octanoyl-[acp] + NAD+ <=> trans-Oct-2-enoyl-[acp] + NADH + H+ (R04958, EC 1.3.1.9). Catalysed by enoyl-[acyl-carrier protein] reductase II: fabK, SCI_0446.
13) Octanoyl-[acp] + Malonyl-[acyl-carrier protein] => 3-Oxodecanoyl-[acp]. Octanoyl-[acp] + Malonyl-[acyl-carrier protein] <=> 3-Oxodecanoyl-[acp] + CO2 + Acyl-carrier protein (R04960, EC 2.3.1.179). Catalysed by 3-oxoacyl-[acyl-carrier-protein] synthase II: fabF.
14) 3-Oxodecanoyl-[acp] <=> (3R)-3-Hydroxydecanoyl-[acyl-carrier protein]. (3R)-3-Hydroxydecanoyl-[acyl-carrier protein] + NADP+ <=> 3-Oxodecanoyl-[acp] + NADPH (R04534, EC 1.1.1.100). Catalysed by 3-oxoacyl-[acyl-carrier protein] reductase: fabG, fabG1, SCI_0837.
15) (3R)-3-Hydroxydecanoyl-[acyl-carrier protein] <=> trans-Dec-2-enoyl-[acp]. (3R)-3-Hydroxydecanoyl-[acyl-carrier protein] <=> trans-Dec-2-enoyl-[acp] + H2O (R04535, EC 4.2.1.59). Catalysed by 3-hydroxyacyl-[acyl-carrier-protein] dehydratase: fabZ.
16) trans-Dec-2-enoyl-[acp] <=> Decanoyl-[acp]. Decanoyl-[acp] + NAD+ <=> trans-Dec-2-enoyl-[acp] + NADH + H+ (R04961, EC 1.3.1.9). Catalysed by enoyl-[acyl-carrier protein] reductase II: fabK, SCI_0446.
17) Decanoyl-[acp] + Malonyl-[acyl-carrier protein] => 3-Oxododecanoyl-[acp]. Decanoyl-[acp] + Malonyl-[acyl-carrier protein] <=> 3-Oxododecanoyl-[acp] + CO2 + Acyl-carrier protein (R04963, EC 2.3.1.179). Catalysed by 3-oxoacyl-[acyl-carrier-protein] synthase II: fabF.
18) 3-Oxododecanoyl-[acp] <=> (3R)-3-Hydroxydodecanoyl-[acyl-carrier protein]. (3R)-3-Hydroxydodecanoyl-[acyl-carrier protein] + NADP+ <=> 3-Oxododecanoyl-[acp] + NADPH + H+ (R04964, EC 1.1.1.100). Catalysed by 3-oxoacyl-[acyl-carrier protein] reductase: fabG, fabG1, SCI_0837.
19) (3R)-3-Hydroxydodecanoyl-[acyl-carrier protein] <=> trans-Dodec-2-enoyl-[acp]. (3R)-3-Hydroxydodecanoyl-[acyl-carrier protein] <=> trans-Dodec-2-enoyl-[acp] + H2O (R04965, EC 4.2.1.59). Catalysed by 3-hydroxyacyl-[acyl-carrier-protein] dehydratase: fabZ.
20) trans-Dodec-2-enoyl-[acp] <=> Dodecanoyl-[acyl-carrier protein]. Dodecanoyl-[acyl-carrier protein] + NAD+ <=> trans-Dodec-2-enoyl-[acp] + NADH + H+ (R04724, EC 1.3.1.9). Catalysed by enoyl-[acyl-carrier protein] reductase II: fabK, SCI_0446.
21) Dodecanoyl-[acyl-carrier protein] + Malonyl-[acyl-carrier protein] => 3-Oxotetradecanoyl-[acp]. Dodecanoyl-[acyl-carrier protein] + Malonyl-[acyl-carrier protein] <=> 3-Oxotetradecanoyl-[acp] + CO2 + Acyl-carrier protein (R04726, EC 2.3.1.179). Catalysed by 3-oxoacyl-[acyl-carrier-protein] synthase II: fabF.
22) 3-Oxotetradecanoyl-[acp] <=> (3R)-3-Hydroxytetradecanoyl-[acyl-carrier protein]. (3R)-3-Hydroxytetradecanoyl-[acyl-carrier protein] + NADP+ <=> 3-Oxotetradecanoyl-[acp] + NADPH + H+ (R04566, EC 1.1.1.100). Catalysed by 3-oxoacyl-[acyl-carrier protein] reductase: fabG, fabG1, SCI_0837.
23) (3R)-3-Hydroxytetradecanoyl-[acyl-carrier protein] <=> trans-Tetradec-2-enoyl-[acp]. (3R)-3-Hydroxytetradecanoyl-[acyl-carrier protein] <=> trans-Tetradec-2-enoyl-[acp] + H2O (R04568, EC 4.2.1.59). Catalysed by 3-hydroxyacyl-[acyl-carrier-protein] dehydratase: fabZ.
24) trans-Tetradec-2-enoyl-[acp] <=> Tetradecanoyl-[acp]. Tetradecanoyl-[acp] + NAD+ <=> trans-Tetradec-2-enoyl-[acp] + NADH + H+ (R04966, EC 1.3.1.9). Catalysed by enoyl-[acyl-carrier protein] reductase II: fabK, SCI_0446.
25) Tetradecanoyl-[acp] + Malonyl-[acyl-carrier protein] => 3-Oxohexadecanoyl-[acp]. Tetradecanoyl-[acp] + Malonyl-[acyl-carrier protein] <=> 3-Oxohexadecanoyl-[acp] + CO2 + Acyl-carrier protein (R04968, EC 2.3.1.179). Catalysed by 3-oxoacyl-[acyl-carrier-protein] synthase II: fabF.
26) 3-Oxohexadecanoyl-[acp] <=> (3R)-3-Hydroxypalmitoyl-[acyl-carrier protein]. (3R)-3-Hydroxypalmitoyl-[acyl-carrier protein] + NADP+ <=> 3-Oxohexadecanoyl-[acp] + NADPH + H+ (R04543, EC 1.1.1.100). Catalysed by 3-oxoacyl-[acyl-carrier protein] reductase: fabG, fabG1, SCI_0837.
27) (3R)-3-Hydroxypalmitoyl-[acyl-carrier protein] <=> trans-Hexadec-2-enoyl-[acp]. (3R)-3-Hydroxypalmitoyl-[acyl-carrier protein] <=> trans-Hexadec-2-enoyl-[acp] + H2O (R04544, EC 4.2.1.59). Catalysed by 3-hydroxyacyl-[acyl-carrier-protein] dehydratase: fabZ.
28) trans-Hexadec-2-enoyl-[acp] <=> Hexadecanoyl-[acp]. Hexadecanoyl-[acp] + NAD+ <=> trans-Hexadec-2-enoyl-[acp] + NADH + H+ (R04969, EC 1.3.1.9). Catalysed by enoyl-[acyl-carrier protein] reductase II: fabK, SCI_0446.

Fatty acid biosynthesis, initiation (module M00082, complete in this genome)
1) Acetyl-CoA <=> Malonyl-CoA. ATP + Acetyl-CoA + HCO3- <=> ADP + Orthophosphate + Malonyl-CoA (R00742, EC 6.4.1.2). Catalysed by acetyl-CoA carboxylase, biotin carboxylase subunit: accC (SCI_0324); acetyl-CoA carboxylase carboxyl transferase subunit alpha: accA (SCI_0326); acetyl-CoA carboxylase carboxyl transferase subunit beta: accD (SCI_0325); acetyl-CoA carboxylase biotin carboxyl carrier protein: accB (SCI_0322).
2) Malonyl-CoA => Malonyl-[acyl-carrier protein]. Malonyl-CoA + Acyl-carrier protein <=> CoA + Malonyl-[acyl-carrier protein] (R01626, EC 2.3.1.39). Catalysed by [acyl-carrier-protein] S-malonyltransferase: fabD (SCI_0319).
3) From the substrate of step 1: Acetyl-CoA => Acetyl-[acyl-carrier protein]. Reaction R01624. No gene is listed for this step.
4) Acetyl-[acyl-carrier protein] + Malonyl-[acyl-carrier protein] => Acetoacetyl-[acp]. Reaction R04355 (fabF), as in step 1 of module M00083.
* Alternative to steps 3-4: Acetyl-CoA + Malonyl-[acyl-carrier protein] => Acetoacetyl-[acp]. Acetyl-CoA + Malonyl-[acyl-carrier protein] <=> Acetoacetyl-[acp] + CoA + CO2 (R10707, EC 2.3.1.180). Catalysed by 3-oxoacyl-[acyl-carrier-protein] synthase III: fabH (SCI_0316).

Further reactions
* Hexadecanoic acid => Palmitoyl-CoA. ATP + Hexadecanoic acid + CoA <=> AMP + Palmitoyl-CoA + Diphosphate (R01280, EC 6.2.1.3). Catalysed by long-chain-fatty-acid---CoA ligase: SCI_0830.
* Acyl-[acyl-carrier protein] + Malonyl-[acyl-carrier protein] => 3-Oxoacyl-[acyl-carrier protein]. Acyl-[acyl-carrier protein] + Malonyl-[acyl-carrier protein] <=> 3-Oxoacyl-[acyl-carrier protein] + CO2 + Acyl-carrier protein (R02768, EC 2.3.1.179). Catalysed by 3-oxoacyl-[acyl-carrier-protein] synthase II: fabF.
* 3-Oxoacyl-[acyl-carrier protein] <=> (3R)-3-Hydroxyacyl-[acyl-carrier protein]. (3R)-3-Hydroxyacyl-[acyl-carrier protein] + NADP+ <=> 3-Oxoacyl-[acyl-carrier protein] + NADPH + H+ (R02767, EC 1.1.1.100). Catalysed by 3-oxoacyl-[acyl-carrier protein] reductase: fabG, fabG1, SCI_0837.
* (3R)-3-Hydroxyacyl-[acyl-carrier protein] <=> trans-2,3-Dehydroacyl-[acyl-carrier protein]. (3R)-3-Hydroxyacyl-[acyl-carrier protein] <=> trans-2,3-Dehydroacyl-[acyl-carrier protein] + H2O (R10208, EC 4.2.1.59). Catalysed by 3-hydroxyacyl-[acyl-carrier-protein] dehydratase: fabZ.
* trans-2,3-Dehydroacyl-[acyl-carrier protein] <=> Acyl-[acyl-carrier protein]. Acyl-[acyl-carrier protein] + NAD+ <=> trans-2,3-Dehydroacyl-[acyl-carrier protein] + NADH + H+ (R01403, EC 1.3.1.9). Catalysed by enoyl-[acyl-carrier protein] reductase II: fabK, SCI_0446.
* Hexadecanoyl-[acp] + Malonyl-[acyl-carrier protein] => 3-Oxostearoyl-[acp]. Hexadecanoyl-[acp] + Malonyl-[acyl-carrier protein] <=> 3-Oxostearoyl-[acp] + Acyl-carrier protein + CO2 (R07762, EC 2.3.1.179). Catalysed by 3-oxoacyl-[acyl-carrier-protein] synthase II: fabF.
* 3-Oxostearoyl-[acp] <=> (3R)-3-Hydroxyoctadecanoyl-[acyl-carrier protein]. 3-Oxostearoyl-[acp] + NADPH + H+ <=> (3R)-3-Hydroxyoctadecanoyl-[acyl-carrier protein] + NADP+ (R07763, EC 1.1.1.100). Catalysed by 3-oxoacyl-[acyl-carrier protein] reductase: fabG, fabG1, SCI_0837.
* (3R)-3-Hydroxyoctadecanoyl-[acyl-carrier protein] <=> (2E)-Octadecenoyl-[acp]. (3R)-3-Hydroxyoctadecanoyl-[acyl-carrier protein] <=> (2E)-Octadecenoyl-[acp] + H2O (R07764, EC 2.3.1.-, 4.2.1.-). Catalysed by 3-hydroxyacyl-[acyl-carrier-protein] dehydratase: fabZ.
* (2E)-Octadecenoyl-[acp] <=> Octadecanoyl-[acyl-carrier protein]. (2E)-Octadecenoyl-[acp] + NADH + H+ <=> Octadecanoyl-[acyl-carrier protein] + NAD+ (R07765, EC 1.3.1.9). Catalysed by enoyl-[acyl-carrier protein] reductase II: fabK, SCI_0446.
* trans-Dec-2-enoyl-[acp] <=> cis-Dec-3-enoyl-[acp] (R07639, EC 5.3.3.14). Catalysed by trans-2-decenoyl-[acyl-carrier protein] isomerase: phaB (SCI_0314).
* Long-chain fatty acid => Long-chain acyl-CoA. ATP + Long-chain fatty acid + CoA <=> AMP + Diphosphate + Long-chain acyl-CoA (R00390, EC 6.2.1.3). Catalysed by long-chain-fatty-acid---CoA ligase: SCI_0830.

Other genes on the map
* SCI_0045: putative acyl carrier protein [K02078]
* SCI_0317: hypothetical protein [K02078]

Modules complete in this genome
* beta-Oxidation, acyl-CoA synthesis (M00086)
* Fatty acid biosynthesis, initiation (M00082)
* Fatty acid biosynthesis, elongation (M00083)
